SRR9220769.asm1 (Gibbons-Lab/2021_microbiome_course_data): Fatty Acid Metabolism
Organism: an organism or community that the file does not name
8 reactions and 2 genes.
The model file names no subsystems; reactions are grouped by the subsystem or pathway that their identifiers have in BiGG, VMH, KEGG or MetaCyc, so a group may be only a fragment of its pathway.

1. FAO10
   ATP + 9 CoA + 7 FAD + 8 H2O + 8 NAD+ + Octadecenoate (n-C18:1) → 9 Acetyl-CoA + AMP + 7 FADH2 + 8 H+ + 8 NADH + Diphosphate  (cytosol)
   Genes: k141_43_40

2. FAO11
   ATP + 8 CoA + 6 FAD + 7 H2O + Hexadecenoate (n-C16:1) + 7 NAD+ → 8 Acetyl-CoA + AMP + 6 FADH2 + 7 H+ + 7 NADH + Diphosphate  (cytosol)
   Genes: k141_43_40

3. Fatty acid oxidation (n-C16:0) (FAO2)
   ATP + 8 CoA + 7 FAD + 7 H2O + Hexadecanoate (n-C16:0) + 7 NAD+ → 8 Acetyl-CoA + AMP + 7 FADH2 + 7 H+ + 7 NADH + Diphosphate  (cytosol)
   Genes: k141_43_40

4. Fatty acid oxidation (octadecanoate) (FAO3)
   ATP + 9 CoA + 8 FAD + 8 H2O + 8 NAD+ + Octadecanoate (n-C18:0) → 9 Acetyl-CoA + AMP + 8 FADH2 + 8 H+ + 8 NADH + Diphosphate  (cytosol)
   Genes: k141_43_40

5. Fatty acid synthase  n C100 (FAS100), EC 2.3.1.85
   3 H+ + Malonyl CoA + 2 NADPH + Octanoate (n-C8:0) → CO2 + CoA + Decanoate (n-C10:0) + H2O + 2 NADP+  (cytosol)

6. Fatty acid synthase  n C120 (FAS120), EC 2.3.1.85
   Decanoate (n-C10:0) + 3 H+ + Malonyl CoA + 2 NADPH → CO2 + CoA + Dodecanoate (n-C12:0) + H2O + 2 NADP+  (cytosol)

7. Fatty acid synthase  n C140 (FAS140), EC 2.3.1.85
   Dodecanoate (n-C12:0) + 3 H+ + Malonyl CoA + 2 NADPH → CO2 + CoA + H2O + 2 NADP+ + Tetradecanoate (n-C14:0)  (cytosol)
   Genes: k141_7_31

8. Fatty acid oxidation (tetradecanoate) (FAO1)
   ATP + 7 CoA + 6 FAD + 6 H2O + 6 NAD+ + Tetradecanoate (n-C14:0) → 7 Acetyl-CoA + AMP + 6 FADH2 + 6 H+ + 6 NADH + Diphosphate  (cytosol)
   Genes: k141_43_40

Genes: k141_43_40, k141_7_31